199.901 (emmamglass/PATHGENN): Nitrogen metabolism
Organism: Campylobacter concisus
5 reactions and 7 genes.
The model file names no subsystems; reactions are grouped by the subsystem or pathway that their identifiers have in BiGG, VMH, KEGG or MetaCyc, so a group may be only a fragment of its pathway.
The model names genes by KEGG entries, such as cco:CCC13826_2127. These are probably homologs, not this organism's own genes.

1. ATP:carbamate phosphotransferase (rxn01016_c), EC 2.7.2.2
   Carbamate + ATP ⇌ ADP + Carbamoylphosphate  (cytosol)
   Genes: cco:CCC13826_2127 or cco:CCC13826_0719 or haxi:HAALTHF_04080n

2. ethylnitronate:oxygen 2-oxidoreductase (nitrite-forming) (rxn14250_c), EC 1.13.12.16
   Ethylnitronate + O2 + FMNH2 + H+ ⇌ FMN + H2O + Acetaldehyde + Nitrite  (cytosol)
   Genes: cco:CCC13826_0498

3. ammonia:ferricytochrome-c oxidoreductase (rxn03978_c), EC 1.7.2.2
   2 H2O + NH3 + 6 Cytochrome c3+ ⇌ 7 H+ + Nitrite + 6 Cytochrome c2+  (cytosol)
   Genes: hbi:HBZC1_10540

4. Nitrile aminohydrolase (rxn00388_c), EC 3.5.5.1, 3.5.5.2, 3.5.5.5
   R-CN + 2 H2O ⇌ Carboxylic acid + NH3  (cytosol)
   Genes: ccv:CCV52592_0982

5. Hydroxylamine Reductase (Nadh) (rxn27936_c), EC 1.7.1.10, 1.7.99.1
   Hydroxylamine + NADH + 2 H+ → H2O + NAD + NH3  (cytosol)
   Genes: cco:CCC13826_1540

Genes: cco:CCC13826_2127, cco:CCC13826_0719, haxi:HAALTHF_04080n, cco:CCC13826_0498, hbi:HBZC1_10540, ccv:CCV52592_0982, cco:CCC13826_1540